Cardiolipin Biosynthesis CL(12:0/i-13:0/i-15:0/i-21:0) (SMP0267816)

Organism: Mus musculus
Category: Metabolite Pathway / Metabolic

Summary
Cardiolipin (CL) is an important component of the inner mitochondrial membrane where it constitutes about 20% of the total lipid composition. It is essential for the optimal function of numerous enzymes that are involved in mitochondrial energy metabolism (Wikipedia). Cardiolipin biosynthesis occurs mainly in the mitochondria, but there also exists an alternative synthesis route for CDP-diacylglycerol that takes place in the endoplasmic reticulum. This second route may supplement this pathway. All membrane-localized enzymes are coloured dark green in the image. First, dihydroxyacetone phosphate (or glycerone phosphate) from glycolysis is used by the cytosolic enzyme glycerol-3-phosphate dehydrogenase [NAD(+)] to synthesize sn-glycerol 3-phosphate. Second, the mitochondrial outer membrane enzyme glycerol-3-phosphate acyltransferase esterifies an acyl-group to the sn-1 position of sn-glycerol 3-phosphate to form 1-acyl-sn-glycerol 3-phosphate (lysophosphatidic acid or LPA). Third, the enzyme 1-acyl-sn-glycerol-3-phosphate acyltransferase converts LPA into phosphatidic acid (PA or 1,2-diacyl-sn-glycerol 3-phosphate) by esterifying an acyl-group to the sn-2 position of the glycerol backbone. PA is then transferred to the inner mitochondrial membrane to continue cardiolipin synthesis. Fourth, magnesium-dependent phosphatidate cytidylyltransferase catalyzes the conversion of PA into CDP-diacylglycerol. Fifth, CDP-diacylglycerol--glycerol-3-phosphate 3-phosphatidyltransferase synthesizes phosphatidylglycerophosphate (PGP). Sixth, phosphatidylglycerophosphatase and protein-tyrosine phosphatase dephosphorylates PGP to form phosphatidylglycerol (PG). Last, cardiolipin synthase catalyzes the synthesis of cardiolipin by transferring a phosphatidyl group from a second CDP-diacylglycerol to PG. It requires a divalent metal cation cofactor.

References
PMID 3027100, PMID 3755721, PMID 3015943, PMID 1721057, PMID 16682971, PMID 16141072